Pathway: Biosynthesis of secondary metabolites - Saltatorellus ferox Poly30
KEGG pathway sfeo01110
Organism: Saltatorellus ferox Poly30
Projected from a reference pathway through KEGG orthologs, so not all of it need apply to this organism.
Only part of this genome's gene assignments is listed here.
Class: Pathway map

[Reactions]
* GTP <=> 2,5-Diamino-6-(5-phospho-D-ribosylamino)pyrimidin-4(3H)-one. GTP + 4 H2O <=> Formate + 2,5-Diamino-6-(5-phospho-D-ribosylamino)pyrimidin-4(3H)-one + 2 Orthophosphate (R00425, EC 3.5.4.25). Catalysed by 3,4-dihydroxy 2-butanone 4-phosphate synthase / GTP cyclohydrolase II: ribBA (Poly30_05760).
* D-Ribulose 5-phosphate <=> L-3,4-Dihydroxybutan-2-one 4-phosphate. D-Ribulose 5-phosphate <=> L-3,4-Dihydroxybutan-2-one 4-phosphate + Formate (R07281, EC 4.1.99.12). Catalysed by 3,4-dihydroxy 2-butanone 4-phosphate synthase / GTP cyclohydrolase II: ribBA.
* 6,7-Dimethyl-8-(D-ribityl)lumazine <=> Riboflavin. 2 6,7-Dimethyl-8-(D-ribityl)lumazine <=> Riboflavin + 5-Amino-6-(1-D-ribitylamino)uracil (R00066, EC 2.5.1.9). Catalysed by riboflavin synthase: ribE (Poly30_21570).
* L-Methionine <=> S-Adenosyl-L-methionine. Orthophosphate + Diphosphate + S-Adenosyl-L-methionine <=> ATP + L-Methionine + H2O (R00177, EC 2.5.1.6). Catalysed by S-adenosylmethionine synthetase: metK (Poly30_25990).
* L-Citrulline <=> N-(L-Arginino)succinate. ATP + L-Citrulline + L-Aspartate <=> AMP + Diphosphate + N-(L-Arginino)succinate (R01954, EC 6.3.4.5). Catalysed by argininosuccinate synthase: argG (Poly30_47760).
* Acetate <=> Acetyl-CoA. ATP + Acetate + CoA <=> AMP + Diphosphate + Acetyl-CoA (R00235, EC 6.2.1.1). Catalysed by acetyl-CoA synthetase: acsA (Poly30_48430).
* L-Serine <=> Pyruvate. L-Serine <=> Pyruvate + Ammonia (R00220, EC 4.3.1.19). Catalysed by threonine dehydratase: ilvA (Poly30_27540).
* (S)-Malate <=> Fumarate. (S)-Malate <=> Fumarate + H2O (R01082, EC 4.2.1.2). Catalysed by fumarate hydratase, class II: fumC (Poly30_26190).
* Succinate <=> Succinyl-CoA. ATP + Succinate + CoA <=> ADP + Orthophosphate + Succinyl-CoA (R00405, EC 6.2.1.5). Catalysed by succinyl-CoA synthetase alpha subunit: sucD (Poly30_26340).
* L-Threonine <=> 2-Oxobutanoate. L-Threonine <=> 2-Oxobutanoate + Ammonia (R00996, EC 4.3.1.19). Catalysed by threonine dehydratase: ilvA.
* Xanthosine 5'-phosphate <=> Xanthine. Xanthosine 5'-phosphate + Diphosphate <=> Xanthine + 5-Phospho-alpha-D-ribose 1-diphosphate (R02142, EC 2.4.2.8). Catalysed by hypoxanthine phosphoribosyltransferase: hpt (Poly30_17660).
* Sulfate <=> Adenylyl sulfate. ATP + Sulfate <=> Diphosphate + Adenylyl sulfate (R00529, EC 2.7.7.4). Catalysed by sulfate adenylyltransferase subunit 2: cysD (Poly30_54050).
* 2-(Formamido)-N1-(5'-phosphoribosyl)acetamidine <=> Aminoimidazole ribotide. ATP + 2-(Formamido)-N1-(5'-phosphoribosyl)acetamidine <=> ADP + Orthophosphate + Aminoimidazole ribotide (R04208, EC 6.3.3.1). Catalysed by phosphoribosylformylglycinamidine cyclo-ligase: purM (Poly30_28930).
